# Metabolic pathways - Onychostruthus taczanowskii (white-rumped snowfinch) (part 9 of 14)
KEGG pathway otc01100
Organism: Onychostruthus taczanowskii (white-rumped snowfinch) (Eukaryotes > Animals > Birds > Passeriformes)
Projected from a reference pathway through KEGG orthologs, so not all of it need apply to this organism.

## Further reactions
- Deoxyguanosine <=> Guanine. Deoxyguanosine + Orthophosphate <=> Guanine + 2-Deoxy-D-ribose 1-phosphate (R01969, EC 2.4.2.1). Catalysed by purine-nucleoside phosphorylase: PNP.
- Dihydrofolate <=> Folate. Dihydrofolate + NAD+ <=> Folate + NADH + H+ (R02235, EC 1.5.1.3). Catalysed by dihydrofolate reductase: DHFR.
- Folate <=> Tetrahydrofolate. Tetrahydrofolate + 2 NAD+ <=> Folate + 2 NADH + 2 H+ (R00937, EC 1.5.1.3). Catalysed by dihydrofolate reductase: DHFR.
- Tetrahydrofolate <=> 10-Formyltetrahydrofolate. 10-Formyltetrahydrofolate + NADP+ + H2O <=> Tetrahydrofolate + CO2 + NADPH + H+ (R00941, EC 1.5.1.6). Catalysed by formyltetrahydrofolate dehydrogenase: ALDH1L2 (121347881).
- 5,10-Methylenetetrahydrofolate <=> 5-Methyltetrahydrofolate. 5-Methyltetrahydrofolate + NADP+ <=> 5,10-Methylenetetrahydrofolate + NADPH + H+ (R01224, EC 1.5.1.53). Catalysed by methylenetetrahydrofolate reductase (NADPH): MTHFR (121343904).
- Tetrahydrofolate <=> Folinic acid. Folinic acid + L-Glutamate <=> Tetrahydrofolate + N-Formyl-L-glutamate (R03189, EC 2.1.2.5). Catalysed by glutamate formiminotransferase / formiminotetrahydrofolate cyclodeaminase: FTCD.
- Folinic acid <=> 5,10-Methenyltetrahydrofolate. ATP + Folinic acid + H+ <=> ADP + Orthophosphate + 5,10-Methenyltetrahydrofolate (R02301, EC 6.3.3.2). Catalysed by 5-formyltetrahydrofolate cyclo-ligase: MTHFS (121343356).
- 5,10-Methenyltetrahydrofolate <=> 5-Formiminotetrahydrofolate. 5-Formiminotetrahydrofolate + H+ <=> 5,10-Methenyltetrahydrofolate + Ammonia (R02302, EC 4.3.1.4). Catalysed by glutamate formiminotransferase / formiminotetrahydrofolate cyclodeaminase: FTCD.
- Tetrahydrofolate <=> 10-Formyltetrahydrofolate. L-Methionyl-tRNA + 10-Formyltetrahydrofolate <=> Tetrahydrofolate + N-Formylmethionyl-tRNA (R03940, EC 2.1.2.9). Catalysed by methionyl-tRNA formyltransferase: MTFMT (121343651).
- Tetrahydrofolate <=> 5,10-Methenyltetrahydrofolate. 5'-Phosphoribosylglycinamide + 5,10-Methenyltetrahydrofolate + H2O <=> 5'-Phosphoribosyl-N-formylglycinamide + Tetrahydrofolate (R04326, EC 2.1.2.2). Catalysed by phosphoribosylamine--glycine ligase / phosphoribosylglycinamide formyltransferase / phosphoribosylformylglycinamidine cyclo-ligase: 121334741, GART.
- Folate <=> Tetrahydrofolate. Tetrahydrofolate + 2 NADP+ <=> Folate + 2 NADPH + 2 H+ (R00940, EC 1.5.1.3). Catalysed by dihydrofolate reductase: DHFR.
- Dihydrofolate <=> Folate. Dihydrofolate + NADP+ <=> Folate + NADPH + H+ (R02236, EC 1.5.1.3). Catalysed by dihydrofolate reductase: DHFR.
- L-Methionine <=> 4-Methylthio-2-oxobutanoic acid. L-Methionine + H2O + Oxygen <=> 4-Methylthio-2-oxobutanoic acid + Ammonia + Hydrogen peroxide (R00648, EC 1.4.3.2). Catalysed by L-amino-acid oxidase: IL4I1.
- Methanethiol <=> Hydrogen sulfide. Methanethiol + Oxygen + H2O <=> Hydrogen sulfide + Formaldehyde + Hydrogen peroxide (R01851, EC 1.8.3.4). Catalysed by methanethiol oxidase: 121339414, SELENBP1 (121340498).
- Thiosulfate <=> Sulfite. Thiosulfate + Cyanide ion <=> Sulfite + Thiocyanate (R01931, EC 2.8.1.1). Catalysed by thiosulfate/3-mercaptopyruvate sulfurtransferase: MPST, 121342296.
- ADP <=> AMP. ADP + H2O <=> AMP + Orthophosphate (R00122, EC 3.6.1.5). Catalysed by apyrase: ENTPD8, 121336905, 121336971, ENTPD3, ENTPD1.
- AMP <=> Adenosine. ATP + Adenosine <=> ADP + AMP (R00185, EC 2.7.1.20). Catalysed by adenosine kinase: ADK (121336163).
- Adenosine <=> Adenine. Adenosine + Orthophosphate <=> Adenine + alpha-D-Ribose 1-phosphate (R01561, EC 2.4.2.1). Catalysed by purine-nucleoside phosphorylase: PNP; purine-nucleoside/S-methyl-5'-thioadenosine phosphorylase / adenosine deaminase: LACC1.
- AMP <=> Adenine. AMP + Diphosphate <=> Adenine + 5-Phospho-alpha-D-ribose 1-diphosphate (R00190, EC 2.4.2.7). Catalysed by adenine phosphoribosyltransferase: APRT (121333792).
- P1,P4-Bis(5'-adenosyl)tetraphosphate <=> ATP. P1,P4-Bis(5'-adenosyl)tetraphosphate + H2O <=> ATP + AMP (R00184, EC 3.6.1.17). Catalysed by bis(5'-nucleosidyl)-tetraphosphatase: NUDT2 (121345269).
- ATP <=> AMP. ATP + H2O <=> AMP + Diphosphate (R00087, EC 3.6.1.9). Catalysed by ectonucleotide pyrophosphatase/phosphodiesterase family member 1/3: ENPP1, ENPP3.
- ATP <=> 3',5'-Cyclic AMP. ATP <=> 3',5'-Cyclic AMP + Diphosphate (R00089, EC 4.6.1.1). Catalysed by adenylate cyclase 1: ADCY1; adenylate cyclase 2: ADCY2; adenylate cyclase 5: ADCY5; adenylate cyclase 6: ADCY6; adenylate cyclase 7: ADCY7; adenylate cyclase 8: ADCY8; adenylate cyclase 9: ADCY9.
- 3',5'-Cyclic AMP <=> AMP. 3',5'-Cyclic AMP + H2O <=> AMP (R00191, EC 3.1.4.17, 3.1.4.53). Catalysed by cAMP-specific phosphodiesterase 4: PDE4D (121341225), PDE4B (121344899), 121347253; cGMP-inhibited 3',5'-cyclic phosphodiesterase B: PDE3B; dual 3',5'-cyclic-AMP and -GMP phosphodiesterase 11: PDE11A; calcium/calmodulin-dependent 3',5'-cyclic nucleotide phosphodiesterase: PDE1B, PDE1A; cGMP-dependent 3',5'-cyclic phosphodiesterase: PDE2A; high affinity cAMP-specific 3',5'-cyclic phosphodiesterase 7: PDE7A (121340125), PDE7B (121346057); high affinity cAMP-specific and IBMX-insensitive 3',5'-cyclic phosphodiesterase 8: PDE8B (121341263), PDE8A (121343580); cAMP and cAMP-inhibited cGMP 3',5'-cyclic phosphodiesterase 10: PDE10A; cGMP-inhibited 3',5'-cyclic phosphodiesterase A: PDE3A.
- dATP <=> dADP. dATP + Pyruvate <=> dADP + Phosphoenolpyruvate (R01138, EC 2.7.1.40). Catalysed by pyruvate kinase: PKM.
- dADP <=> dAMP. ATP + dAMP <=> ADP + dADP (R01547, EC 2.7.4.3). Catalysed by adenylate kinase: AK8, AK1, AK2, AK7, AK5, AK4; adenylate kinase: AK6; adenylate/nucleoside-diphosphate kinase: AK9.
- dAMP <=> Deoxyadenosine. dAMP + H2O <=> Deoxyadenosine + Orthophosphate (R02088, EC 3.1.3.5, 3.1.3.89). Catalysed by 5'-nucleotidase: NT5M, NT5C, 121341531, NT5C2, NT5C1A, 121344750, 121346822; 5'-deoxynucleotidase: HDDC2; 5'-nucleotidase: NT5E.
- Deoxyadenosine <=> Deoxyinosine. Deoxyadenosine + H2O <=> Deoxyinosine + Ammonia (R02556, EC 3.5.4.4). Catalysed by adenosine deaminase: ADA; adenosine deaminase CECR1: ADA2.
- Deoxyadenosine <=> Adenine. Deoxyadenosine + Orthophosphate <=> Adenine + 2-Deoxy-D-ribose 1-phosphate (R02557, EC 2.4.2.1). Catalysed by purine-nucleoside phosphorylase: PNP.
- dAMP <=> Deoxyadenosine. ATP + Deoxyadenosine <=> ADP + dAMP (R02089, EC 2.7.1.76). Catalysed by deoxycitidine/deoxyadenosine/deoxyguanosine kinase: 121332426, DCK.
- Sulfite <=> Sulfate. Sulfite + Oxygen + H2O <=> Sulfate + Hydrogen peroxide (R00533, EC 1.8.3.1). Catalysed by sulfite oxidase: SUOX (121339650).
- Hydrogen sulfide <=> S-Sulfanylglutathione. Hydrogen sulfide + Glutathione + Quinone <=> S-Sulfanylglutathione + Hydroquinone (R11929, EC 1.8.5.8). Catalysed by eukaryotic sulfide quinone oxidoreductase: SQOR (121343465).
- Cob(I)yrinate a,c diamide <=> Adenosyl cobyrinate a,c diamide. Cob(I)yrinate a,c diamide + ATP <=> Adenosyl cobyrinate a,c diamide + Triphosphate (R05220, EC 2.5.1.17). Catalysed by cob(I)alamin adenosyltransferase: MMAB.
- 1-(5'-Phosphoribosyl)-5-amino-4-imidazolecarboxamide <=> 5-Amino-4-imidazolecarboxyamide. 1-(5'-Phosphoribosyl)-5-amino-4-imidazolecarboxamide + Diphosphate <=> 5-Amino-4-imidazolecarboxyamide + 5-Phospho-alpha-D-ribose 1-diphosphate (R04378, EC 2.4.2.7). Catalysed by adenine phosphoribosyltransferase: APRT.
- Hypoxanthine <=> Deoxyinosine. Deoxyinosine + Orthophosphate <=> Hypoxanthine + 2-Deoxy-D-ribose 1-phosphate (R02748, EC 2.4.2.1). Catalysed by purine-nucleoside phosphorylase: PNP.
- IMP <=> Hypoxanthine. IMP + Diphosphate <=> Hypoxanthine + 5-Phospho-alpha-D-ribose 1-diphosphate (R01132, EC 2.4.2.8). Catalysed by hypoxanthine phosphoribosyltransferase: HPRT1, 121347615.
- IMP <=> GMP. IMP + Ammonia + NADP+ <=> GMP + NADPH + H+ (R01134, EC 1.7.1.7). Catalysed by GMP reductase: GMPR (121340446).
- Dimethylallyl diphosphate <=> tRNA containing 6-isopentenyladenosine. Dimethylallyl diphosphate + tRNA adenine <=> Diphosphate + tRNA containing 6-isopentenyladenosine (R01122, EC 2.5.1.75). Catalysed by tRNA dimethylallyltransferase: TRIT1 (121342755).
- 3-Methyl-2-oxobutanoic acid <=> [Dihydrolipoyllysine-residue (2-methylpropanoyl)transferase] S-(2-methylpropanoyl)dihydrolipoyllysine. 3-Methyl-2-oxobutanoic acid + Enzyme N6-(lipoyl)lysine <=> [Dihydrolipoyllysine-residue (2-methylpropanoyl)transferase] S-(2-methylpropanoyl)dihydrolipoyllysine + CO2 (R01701, EC 1.2.4.4). Catalysed by 2-oxoisovalerate dehydrogenase E1 component subunit beta: BCKDHB.
- 2-Oxobutanoate <=> 2-(alpha-Hydroxypropyl)thiamine diphosphate. 2-Oxobutanoate + Thiamin diphosphate <=> 2-(alpha-Hydroxypropyl)thiamine diphosphate + CO2 (R10996, EC 1.2.4.4). Catalysed by 2-oxoisovalerate dehydrogenase E1 component subunit beta: BCKDHB.
- 2-(alpha-Hydroxypropyl)thiamine diphosphate <=> Enzyme N6-(S-propyldihydrolipoyl)lysine. 2-(alpha-Hydroxypropyl)thiamine diphosphate + Enzyme N6-(lipoyl)lysine <=> Enzyme N6-(S-propyldihydrolipoyl)lysine + Thiamin diphosphate (R10997, EC 1.2.4.4). Catalysed by 2-oxoisovalerate dehydrogenase E1 component subunit beta: BCKDHB.
- (S)-3-Methyl-2-oxopentanoic acid <=> [Dihydrolipoyllysine-residue (2-methylpropanoyl)transferase] S-(2-methylbutanoyl)dihydrolipoyllysine. (S)-3-Methyl-2-oxopentanoic acid + Enzyme N6-(lipoyl)lysine <=> [Dihydrolipoyllysine-residue (2-methylpropanoyl)transferase] S-(2-methylbutanoyl)dihydrolipoyllysine + CO2 (R04225, EC 1.2.4.4). Catalysed by 2-oxoisovalerate dehydrogenase E1 component subunit beta: BCKDHB.
- (S)-2-Methylbutanoyl-CoA <=> [Dihydrolipoyllysine-residue (2-methylpropanoyl)transferase] S-(2-methylbutanoyl)dihydrolipoyllysine. (S)-2-Methylbutanoyl-CoA + Enzyme N6-(dihydrolipoyl)lysine <=> CoA + [Dihydrolipoyllysine-residue (2-methylpropanoyl)transferase] S-(2-methylbutanoyl)dihydrolipoyllysine (R03174, EC 2.3.1.168). Catalysed by 2-oxoisovalerate dehydrogenase E2 component (dihydrolipoyl transacylase): DBT.
- D-Fructose <=> D-Fructose 6-phosphate. ATP + D-Fructose <=> ADP + D-Fructose 6-phosphate (R00760, EC 2.7.1.1). Catalysed by hexokinase: HK3, 121346662, 121348091, 121348092.
- D-Fructose <=> D-Fructose 1-phosphate. ATP + D-Fructose <=> ADP + D-Fructose 1-phosphate (R00866, EC 2.7.1.3). Catalysed by ketohexokinase: 121338768, 121338774, 121338775.
- D-Fructose 1-phosphate <=> Glycerone phosphate. D-Fructose 1-phosphate <=> Glycerone phosphate + D-Glyceraldehyde (R02568, EC 4.1.2.13). Catalysed by fructose-bisphosphate aldolase, class I: 121335945, 121342054, ALDOC.
- alpha-D-Glucose <=> beta-D-Glucose (R01602, EC 5.1.3.3). Catalysed by aldose 1-epimerase: GALM.
- beta-D-Glucose <=> beta-D-Glucose 6-phosphate. ATP + beta-D-Glucose <=> ADP + beta-D-Glucose 6-phosphate (R01600, EC 2.7.1.1, 2.7.1.2). Catalysed by hexokinase: HK3, 121346662, 121348091, 121348092; glucokinase: GCK.
- beta-D-Glucose <=> beta-D-Glucose 6-phosphate. beta-D-Glucose + ADP <=> beta-D-Glucose 6-phosphate + AMP (R09086, EC 2.7.1.147). Catalysed by ADP-dependent glucokinase: ADPGK.
- alpha-D-Glucose <=> Dextrin. Dextrin + H2O <=> D-Glucose + Dextrin (R01791, EC 3.2.1.3). Catalysed by maltase-glucoamylase: SI (121336533).
- alpha-D-Glucose 6-phosphate <=> alpha-D-Glucose. alpha-D-Glucose 6-phosphate + H2O <=> alpha-D-Glucose + Orthophosphate (R01788, EC 3.1.3.9). Catalysed by glucose-6-phosphatase: G6PC2 (121335434), G6PC3 (121347527), G6PC1 (121347613).
- (Man)1 (Ser/Thr)1 <=> (GlcNAc)1 (Man)1 (Ser/Thr)1. UDP-N-acetyl-D-glucosamine + G13027 <=> UDP + G13026 (R07619, EC 2.4.1.-). Catalysed by beta-1,2-N-acetylglucosaminyltransferase: POMGNT1 (121344996).
- (GlcNAc)1 (Man)1 (Ser/Thr)1 <=> (GlcNAc)2 (Man)1 (Ser/Thr)1. UDP-N-acetyl-D-glucosamine + G13026 <=> UDP + G13028 (R07621, EC 2.4.1.-). Catalysed by mannosyl alpha-1,6-glycoprotein beta-1,6-N-acetyl-glucosaminyltransferase, isozyme B: MGAT5B.
- CTP <=> CMP. CTP + H2O <=> CMP + Diphosphate (R00515, EC 3.6.1.9, 3.6.1.-). Catalysed by ectonucleotide pyrophosphatase/phosphodiesterase family member 1/3: ENPP1, ENPP3; putative bifunctional nucleoside triphosphate pyrophosphatase / methyltransferase: ASMTL (121345332).
- CMP <=> Cytidine. CMP + H2O <=> Cytidine + Orthophosphate (R00511, EC 3.1.3.5, 3.1.3.91). Catalysed by 5'-nucleotidase: NT5M, NT5C, 121341531, NT5C2, NT5C1A, 121344750, 121346822; 5'-nucleotidase: NT5E; 7-methylguanosine nucleotidase: NT5C3A (121337700), NT5C3B (121347722).
- Cytidine <=> Uridine. Cytidine + H2O <=> Uridine + Ammonia (R01878, EC 3.5.4.5). Catalysed by cytidine deaminase: CDA (121344039).
- Malonate <=> Malonyl-CoA. ATP + Malonate + CoA <=> AMP + Diphosphate + Malonyl-CoA (R12300, EC 6.2.1.76, 6.2.1.-). Catalysed by malonyl-CoA/methylmalonyl-CoA synthetase: ACSF3.
- Uracil <=> Pseudouridine 5'-phosphate. Uracil + D-Ribose 5-phosphate <=> Pseudouridine 5'-phosphate + H2O (R01055, EC 4.2.1.70). Catalysed by pseudouridylate synthase / pseudouridine kinase: 121332854.
- CMP <=> Cytidine. ATP + Cytidine <=> ADP + CMP (R00513, EC 2.7.1.48). Catalysed by uridine kinase: UCKL1 (121331621), 121336263, UCK1 (121336964), UCK2 (121344320).
- CMP <=> Cytidine. UTP + Cytidine <=> UDP + CMP (R00516). Catalysed by uridine kinase: UCKL1, 121336263, UCK1, UCK2.
- CMP <=> Cytidine. GTP + Cytidine <=> GDP + CMP (R00517, EC 2.7.1.48). Catalysed by uridine kinase: UCKL1, 121336263, UCK1, UCK2.
- CMP <=> Cytidine. dATP + Cytidine <=> dADP + CMP (R01548). Catalysed by uridine kinase: UCKL1, 121336263, UCK1, UCK2.
- CMP <=> Cytidine. dGTP + Cytidine <=> dGDP + CMP (R02091). Catalysed by uridine kinase: UCKL1, 121336263, UCK1, UCK2.
- CMP <=> Cytidine. dCTP + Cytidine <=> dCDP + CMP (R02371). Catalysed by uridine kinase: UCKL1, 121336263, UCK1, UCK2.
- CMP <=> Cytidine. dUTP + Cytidine <=> dUDP + CMP (R02372). Catalysed by uridine kinase: UCKL1, 121336263, UCK1, UCK2.
- CTP <=> CDP. CTP + H2O <=> CDP + Orthophosphate (R00569, EC 3.6.1.5). Catalysed by apyrase: ENTPD8, 121336905, 121336971, ENTPD3, ENTPD1.
- CDP <=> CMP. ATP + CMP <=> ADP + CDP (R00512, EC 2.7.4.14). Catalysed by UMP-CMP kinase: CMPK1; UMP-CMP kinase 2, mitochondrial: CMPK2.
- CDP <=> CMP. CDP + H2O <=> CMP + Orthophosphate (R00514, EC 3.6.1.5). Catalysed by apyrase: ENTPD8, 121336905, 121336971, ENTPD3, ENTPD1.
- UTP <=> UDP. UTP + H2O <=> UDP + Orthophosphate (R00159, EC 3.6.1.5). Catalysed by apyrase: ENTPD8, 121336905, 121336971, ENTPD3, ENTPD1.
- dUDP <=> dUMP. ATP + dUMP <=> ADP + dUDP (R02098, EC 2.7.4.9). Catalysed by dTMP kinase: DTYMK.
- dUMP <=> dCMP. dCMP + H2O <=> dUMP + Ammonia (R01663, EC 3.5.4.12). Catalysed by dCMP deaminase: DCTD (121348422).
- L-Lysine + Biotin <=> Biocytin. Biocytin + H2O <=> Biotin + L-Lysine (R01077, EC 3.5.1.12). Catalysed by biotinidase: BTD (121339587).
- D-Proline <=> 1-Pyrroline-2-carboxylate. D-Proline + Oxygen <=> 1-Pyrroline-2-carboxylate + Hydrogen peroxide (R02894, EC 1.4.3.3). Catalysed by D-amino-acid oxidase: DAO.
- Cadaverine <=> 5-Aminopentanal. Cadaverine + H2O + Oxygen <=> 5-Aminopentanal + Ammonia + Hydrogen peroxide (R06740, EC 1.4.3.21). Catalysed by primary-amine oxidase: 121347553, 121347608.
- (S)-2,3,4,5-Tetrahydropyridine-2-carboxylate <=> L-Pipecolate. L-Pipecolate + Oxygen <=> (S)-2,3,4,5-Tetrahydropyridine-2-carboxylate + Hydrogen peroxide (R02204, EC 1.5.3.7). Catalysed by sarcosine oxidase / L-pipecolate oxidase: PIPOX.
- L-Serine <=> D-Serine (R00589, EC 5.1.1.18). Catalysed by serine racemase: SRR (121345868).
- D-Serine <=> Pyruvate. D-Serine <=> Pyruvate + Ammonia (R00221, EC 4.3.1.18). Catalysed by D-serine ammonia-lyase: 121338155.
- L-Serine <=> Dehydroalanine. L-Serine <=> Dehydroalanine + H2O (R00590, EC 4.3.1.17). Catalysed by L-serine/L-threonine ammonia-lyase: SDSL.
- L-Serine <=> L-Cysteine. L-Serine + Hydrogen sulfide <=> L-Cysteine + H2O (R00891, EC 4.2.1.22). Catalysed by cystathionine beta-synthase: 121333468, 121333561.
- L-Serine <=> 5,10-Methylenetetrahydromethanopterin. L-Serine + 5,6,7,8-Tetrahydromethanopterin <=> 5,10-Methylenetetrahydromethanopterin + Glycine + H2O (R09099, EC 2.1.2.1). Catalysed by glycine hydroxymethyltransferase: SHMT2, SHMT1.
- Chitin <=> N-Acetyl-D-glucosamine. Chitin + H2O <=> N-Acetyl-D-glucosamine + Chitin (R01206, EC 3.2.1.14). Catalysed by chitinase: 121345616.
- N-Acetyl-D-glucosamine <=> N-Acetyl-D-mannosamine (R01207, EC 5.1.3.8). Catalysed by N-acylglucosamine 2-epimerase: RENBP (121338785).
- Chitin <=> Chitobiose. Chitin + H2O <=> Chitobiose + Chitin (R02334, EC 3.2.1.14). Catalysed by chitinase: 121345616.
- Chitobiose <=> N-Acetyl-D-glucosamine. Chitobiose + H2O <=> 2 N-Acetyl-D-glucosamine (R00022, EC 3.2.1.52). Catalysed by hexosaminidase: HEXA, HEXB.
- Uroporphyrinogen I <=> Coproporphyrinogen I. Uroporphyrinogen I <=> Coproporphyrinogen I + 4 CO2 (R04972, EC 4.1.1.37). Catalysed by uroporphyrinogen decarboxylase: UROD.
- Heme <=> Biliverdin. Heme + 3 [Reduced NADPH---hemoprotein reductase] + 3 Oxygen <=> Biliverdin + CO + Fe2+ + 3 [Oxidized NADPH---hemoprotein reductase] + 3 H2O (R00311, EC 1.14.14.18). Catalysed by heme oxygenase 1: HMOX1 (121342393); heme oxygenase 2: HMOX2 (121334380).
- Heme <=> Cytochrome c. Cytochrome c <=> Apocytochrome c + Heme (R02480, EC 4.4.1.17). Catalysed by cytochrome c heme-lyase: 121345056.
- Heme <=> Heme O. Heme + H2O + trans,trans-Farnesyl diphosphate <=> Heme O + Diphosphate (R07411, EC 2.5.1.141). Catalysed by heme o synthase: 121338283.
- Heme O <=> Heme A. Heme O + H2O + 2 Acceptor <=> Heme A + 2 Reduced acceptor (R07412, EC 1.17.99.9). Catalysed by heme a synthase: COX15 (121341842).
- L-Proline <=> Hydroxyproline. L-Proline + 2-Oxoglutarate + Oxygen <=> Hydroxyproline + Succinate + CO2 (R01252, EC 1.14.11.2). Catalysed by prolyl 4-hydroxylase: P4HA2 (121332327), P4HA3 (121333625), P4HA1 (121336097).
- Hydroxyproline <=> L-1-Pyrroline-3-hydroxy-5-carboxylate. Hydroxyproline + NAD+ <=> L-1-Pyrroline-3-hydroxy-5-carboxylate + NADH + H+ (R03291, EC 1.5.1.2). Catalysed by pyrroline-5-carboxylate reductase: PYCR3, PYCR1.
- Hydroxyproline <=> L-1-Pyrroline-3-hydroxy-5-carboxylate. Hydroxyproline + NADP+ <=> L-1-Pyrroline-3-hydroxy-5-carboxylate + NADPH + H+ (R03293, EC 1.5.1.2). Catalysed by pyrroline-5-carboxylate reductase: PYCR3, PYCR1.
- alpha-D-Ribose 1-phosphate <=> D-Ribose 5-phosphate (R01057, EC 5.4.2.2, 5.4.2.7). Catalysed by phosphoglucomutase / phosphopentomutase: PGM2.
- UMP <=> UTP. UTP + H2O <=> UMP + Diphosphate (R00662, EC 3.6.1.9, 3.6.1.-). Catalysed by ectonucleotide pyrophosphatase/phosphodiesterase family member 1/3: ENPP1, ENPP3; putative bifunctional nucleoside triphosphate pyrophosphatase / methyltransferase: ASMTL.
- UMP <=> Uridine. UMP + H2O <=> Uridine + Orthophosphate (R00963, EC 3.1.3.5). Catalysed by 5'-nucleotidase: NT5M, NT5C, 121341531, NT5C2, NT5C1A, 121344750, 121346822; 5'-nucleotidase: NT5E.
- UMP <=> Uridine. UTP + Uridine <=> UDP + UMP (R00967). Catalysed by uridine kinase: UCKL1, 121336263, UCK1, UCK2.
- UMP <=> Uridine. GTP + Uridine <=> GDP + UMP (R00968, EC 2.7.1.48). Catalysed by uridine kinase: UCKL1, 121336263, UCK1, UCK2.
- UMP <=> Uridine. ITP + Uridine <=> IDP + UMP (R00970). Catalysed by uridine kinase: UCKL1, 121336263, UCK1, UCK2.
- UMP <=> Uridine. dGTP + Uridine <=> dGDP + UMP (R01880). Catalysed by uridine kinase: UCKL1, 121336263, UCK1, UCK2.
- UMP <=> Uridine. dTTP + Uridine <=> dTDP + UMP (R02097). Catalysed by uridine kinase: UCKL1, 121336263, UCK1, UCK2.
- UMP <=> Uridine. dCTP + Uridine <=> dCDP + UMP (R02327). Catalysed by uridine kinase: UCKL1, 121336263, UCK1, UCK2.
- UMP <=> Uridine. dUTP + Uridine <=> dUDP + UMP (R02332). Catalysed by uridine kinase: UCKL1, 121336263, UCK1, UCK2.
- Riboflavin <=> FMN. FMN + H2O <=> Riboflavin + Orthophosphate (R00548, EC 3.1.3.2). Catalysed by tartrate-resistant acid phosphatase type 5: ACP5 (121343088); low molecular weight phosphotyrosine protein phosphatase: ACP1; lysosomal acid phosphatase: ACP2 (121335079).
- FAD <=> FMN. FAD + H2O <=> AMP + FMN (R00160, EC 3.6.1.9). Catalysed by ectonucleotide pyrophosphatase/phosphodiesterase family member 1/3: ENPP1, ENPP3.
- Thiamin diphosphate <=> Thiamin monophosphate. Thiamin diphosphate + H2O <=> Thiamin monophosphate + Orthophosphate (R00615, EC 3.6.1.15). Catalysed by nucleoside-triphosphatase: NTPCR.
- Thiamin diphosphate <=> Thiamin triphosphate. Thiamin diphosphate + ADP <=> Thiamin triphosphate + AMP (R11319, EC 2.7.4.3). Catalysed by adenylate kinase: AK8, AK1, AK2, AK7, AK5, AK4.
- 1-Phosphatidyl-D-myo-inositol <=> Inositol 1-phosphate. 1-Phosphatidyl-D-myo-inositol + H2O <=> Inositol 1-phosphate + 1,2-Diacyl-sn-glycerol (R03332, EC 3.1.4.11). Catalysed by phosphatidylinositol phospholipase C, gamma-1: 121333386, PLCG1; phosphatidylinositol phospholipase C, delta: PLCD3, PLCD4, PLCD1; phosphatidylinositol phospholipase C, beta: PLCB2, PLCB1, PLCB4; phosphatidylinositol phospholipase C, gamma-2: PLCG2; phosphatidylinositol phospholipase C, epsilon: PLCE1; phosphatidylinositol phospholipase C, zeta: PLCZ1; phosphatidylinositol phospholipase C, eta: PLCH1, PLCH2.
- Inositol 1-phosphate <=> myo-Inositol. Inositol 1-phosphate + H2O <=> myo-Inositol + Orthophosphate (R01185, EC 3.1.3.25). Catalysed by myo-inositol-1(or 4)-monophosphatase: IMPA2, IMPA1.
- 1-Phosphatidyl-D-myo-inositol <=> 1-Phosphatidyl-1D-myo-inositol 3-phosphate. ATP + 1-Phosphatidyl-D-myo-inositol <=> ADP + 1-Phosphatidyl-1D-myo-inositol 3-phosphate (R03362, EC 2.7.1.137, 2.7.1.154). Catalysed by phosphatidylinositol 3-kinase: PIK3C3 (121345286); phosphatidylinositol-4-phosphate 3-kinase: PIK3C2G (121332848), PIK3C2A (121341469), PIK3C2B (121345560).
- 1-Phosphatidyl-D-myo-inositol <=> 1-Phosphatidyl-1D-myo-inositol 3-phosphate. 1-Phosphatidyl-1D-myo-inositol 3-phosphate + H2O <=> 1-Phosphatidyl-D-myo-inositol + Orthophosphate (R03363, EC 3.1.3.64, 3.1.3.67). Catalysed by myotubularin: MTM1 (121331741); phosphatidylinositol-3,4,5-trisphosphate 3-phosphatase and dual-specificity protein phosphatase PTEN: PTEN (121336046).
- 1-Phosphatidyl-D-myo-inositol <=> 1-Phosphatidyl-1D-myo-inositol 4-phosphate. 1-Phosphatidyl-1D-myo-inositol 4-phosphate + H2O <=> 1-Phosphatidyl-D-myo-inositol + Orthophosphate (R11680, EC 3.1.3.-). Catalysed by phosphatidylinositol 4-phosphatase: SACM1L (121337641); phosphatidylinositol 4-phosphatase: INPP5F (121341959).
- 1-Phosphatidyl-1D-myo-inositol 4-phosphate <=> 1-Phosphatidyl-D-myo-inositol 4,5-bisphosphate. 1-Phosphatidyl-D-myo-inositol 4,5-bisphosphate + H2O <=> 1-Phosphatidyl-1D-myo-inositol 4-phosphate + Orthophosphate (R04404, EC 3.1.3.36). Catalysed by inositol polyphosphate 5-phosphatase INPP5B/F: INPP5B (121342732), OCRL (121346460); inositol polyphosphate 5-phosphatase INPP5E: INPP5E (121336945); synaptojanin: SYNJ1 (121337550), SYNJ2 (121346186).
- 1-Phosphatidyl-1D-myo-inositol 4-phosphate <=> 1-Phosphatidyl-1D-myo-inositol 3,4-bisphosphate. ATP + 1-Phosphatidyl-1D-myo-inositol 4-phosphate <=> ADP + 1-Phosphatidyl-1D-myo-inositol 3,4-bisphosphate (R05795, EC 2.7.1.154). Catalysed by phosphatidylinositol-4-phosphate 3-kinase: PIK3C2G, PIK3C2A, PIK3C2B.
- 1-Phosphatidyl-1D-myo-inositol 3,4-bisphosphate <=> 1-Phosphatidyl-1D-myo-inositol 3-phosphate. 1-Phosphatidyl-1D-myo-inositol 3,4-bisphosphate + H2O <=> 1-Phosphatidyl-1D-myo-inositol 3-phosphate + Orthophosphate (R07299, EC 3.1.3.66). Catalysed by inositol polyphosphate-4-phosphatase: INPP4B, INPP4A.
- (GlcN)1 (Ino-P)1 <=> 6-(alpha-D-glucosaminyl)-1D-myo-inositol. G00144 + H2O <=> 6-(alpha-D-glucosaminyl)-1D-myo-inositol + Phosphatidate (R06623, EC 3.1.4.50). Catalysed by glycosylphosphatidylinositol phospholipase D: GPLD1 (121347820).
- (GlcN)1 (Ino(acyl)-P)1 (Man)3 (EtN)1 (P)1 <=> (GlcN)1 (Ino(acyl)-P)1 (Man)4 (EtN)1 (P)1. Dolichyl phosphate D-mannose + G00149 <=> Dolichyl phosphate + G00140 (R07129, EC 2.4.1.-). Catalysed by GPI mannosyltransferase 4: PIGZ (121341196).
- (GlcN)1 (Ino(acyl)-P)1 (Man)4 (EtN)1 (P)1 <=> (GlcN)1 (Ino(acyl)-P)1 (Man)4 (EtN)2 (P)2. Phosphatidylethanolamine + G00140 <=> 1,2-Diacyl-sn-glycerol + G00141 (R05923, EC 2.7.-.-). Catalysed by GPI ethanolamine phosphate transferase 2/3 subunit F: PIGF; GPI ethanolamine phosphate transferase 3 subunit O: PIGO.
- (GlcN)1 (Ino(acyl)-P)1 (Man)4 (EtN)2 (P)2 <=> (GlcN)1 (Ino(acyl)-P)1 (Man)4 (EtN)3 (P)3. Phosphatidylethanolamine + G00141 <=> 1,2-Diacyl-sn-glycerol + G00151 (R05924, EC 2.7.-.-). Catalysed by GPI ethanolamine phosphate transferase 2/3 subunit F: PIGF; ethanolamine phosphate transferase 2 subunit G: PIGG.
- 2-Polyprenyl-6-methoxyphenol <=> 2-Polyprenyl-6-methoxy-1,4-benzoquinone. 2-Polyprenyl-6-methoxyphenol + Oxygen <=> 2-Polyprenyl-6-methoxy-1,4-benzoquinone + H2O (R08773, EC 1.14.13.-). Catalysed by 4-hydroxy-3-polyprenylbenzoate 5-hydroxylase / 2-methoxy-6-polyprenylphenol 4-hydroxylase: COQ6.
- 2-Polyprenyl-6-methoxy-1,4-benzoquinone <=> 2-Polyprenyl-3-methyl-6-methoxy-1,4-benzoquinone. 2-Polyprenyl-6-methoxy-1,4-benzoquinone + S-Adenosyl-L-methionine <=> 2-Polyprenyl-3-methyl-6-methoxy-1,4-benzoquinone + S-Adenosyl-L-homocysteine (R08774). Catalysed by 2-methoxy-6-polyprenyl-1,4-benzoquinol methylase: COQ5.
- 2-Polyprenyl-3-methyl-6-methoxy-1,4-benzoquinone <=> 2-Polyprenyl-3-methyl-5-hydroxy-6-methoxy-1,4-benzoquinone. 2-Polyprenyl-3-methyl-6-methoxy-1,4-benzoquinone + Reduced acceptor + Oxygen <=> 2-Polyprenyl-3-methyl-5-hydroxy-6-methoxy-1,4-benzoquinone + Acceptor + H2O (R08775, EC 1.14.13.-). Catalysed by 3-demethoxyubiquinol 3-hydroxylase: COQ7.
- UDP-glucose <=> D-Glucose 1-phosphate. UDP-glucose + H2O <=> UMP + D-Glucose 1-phosphate (R00287, EC 3.6.1.9). Catalysed by ectonucleotide pyrophosphatase/phosphodiesterase family member 1/3: ENPP1, ENPP3.
- Sucrose <=> D-Glucose + D-Fructose. Sucrose + H2O <=> D-Fructose + D-Glucose (R00801, EC 3.2.1.20). Catalysed by alpha-glucosidase: 121336306; maltase-glucoamylase: SI; lysosomal alpha-glucosidase: 121334628, GAA (121338449); neutral alpha-glucosidase C: GANC (121344241).
- D-Glucose 1-phosphate <=> alpha-D-Glucose 1,6-bisphosphate. 3-Phospho-D-glyceroyl phosphate + D-Glucose 1-phosphate <=> 3-Phospho-D-glycerate + alpha-D-Glucose 1,6-bisphosphate (R01660, EC 2.7.1.106). Catalysed by glucose-1,6-bisphosphate synthase: PGM2L1 (121333612).
- Cellobiose <=> D-Glucose. Cellobiose + H2O <=> 2 D-Glucose (R00306, EC 3.2.1.21). Catalysed by beta-glucosidase: 121342812.
- Cellodextrin <=> Cellobiose. Cellodextrin + (n-2) H2O <=> (n-2) D-Glucose + Cellobiose (R02887, EC 3.2.1.21). Catalysed by beta-glucosidase: 121342812.
- beta-D-Glucoside <=> D-Glucose. beta-D-Glucoside + H2O <=> D-Glucose + ROH (R03527, EC 3.2.1.21). Catalysed by beta-glucosidase: 121342812.
- UDP-glucuronate <=> D-Glucuronate. UDP-glucuronate + H2O <=> UDP + D-Glucuronate (R08615, EC 2.4.1.17). Catalysed by glucuronosyltransferase: 121333677, 121333681, 121333682, 121333683, 121333684, 121333685, 121333686, 121333687, 121333688, 121342958, 121342959, 121348458.
- D-Glucuronolactone <=> D-Glucarate. D-Glucuronolactone + NAD+ + 2 H2O <=> D-Glucarate + NADH + H+ (R02957, EC 1.2.1.3). Catalysed by aldehyde dehydrogenase (NAD+): ALDH2, 121345795; aldehyde dehydrogenase family 9 member A1: ALDH9A1; aldehyde dehydrogenase family 7 member A1: ALDH7A1.
